A KEGG organism pathway
Organism: Vibrio vulnificus YJ016 (Prokaryotes > Bacteria > other Gammaproteobacteria > Vibrio)
Projected from a reference pathway through KEGG orthologs, so not all of it need apply to this organism.

Genes:
- VV3132: DNA polymerase III, epsilon subunit [K02342; EC 2.7.7.7]
- VVA1495: DNA polymerase III, alpha subunit [K02342; EC 2.7.7.7]
- VV2101: DNA polymerase III, epsilon subunit [K02342; EC 2.7.7.7]
- VV2529: DNA polymerase III, epsilon subunit [K02342; EC 2.7.7.7]
- VVA1405: DNA polymerase III, epsilon subunit [K02342; EC 2.7.7.7]
- VV2541: DNA polymerase III, alpha subunit [K02337; EC 2.7.7.7]
- VV2411: DNA polymerase III, subunits gamma and tau [K02343; EC 2.7.7.7]
- VV1281: DNA polymerase III, delta prime subunit [K02341; EC 2.7.7.7]
- VV0909: DNA polymerase III, delta subunit [K02340; EC 2.7.7.7]
- VV2687: DNA polymerase III, psi subunit [K02344; EC 2.7.7.7]
- VV2908: DNA polymerase III, chi subunit [K02339; EC 2.7.7.7]
- VV0012: DNA polymerase III, beta chain [K02338; EC 2.7.7.7]
- VV2979: replicative DNA helicase [K02314; EC 5.6.2.3]
- VV0562: DNA primase [K02316; EC 2.7.7.101]
- VV2953: single-stranded DNA-binding protein [K03111]
- VV0516: ribonuclease HI [K03469; EC 3.1.26.4]
- VV0806: ribonuclease HI [K03469; EC 3.1.26.4]
- VV2254: ribonuclease HI [K03469; EC 3.1.26.4]
- VV2530: ribonuclease HI [K03469; EC 3.1.26.4]
- VV2543: ribonuclease HII [K03470; EC 3.1.26.4]
- VV0186: DNA polymerase I [K02335; EC 2.7.7.7]
- VV0982: NAD-dependent DNA ligase [K01972; EC 6.5.1.2]

Name of this pathway: DNA replication - Vibrio vulnificus YJ016
KEGG pathway vvy03030
Class: Genetic Information Processing > Replication and repair

A complex network of interacting proteins and enzymes is required for DNA replication. Generally, DNA replication follows a multistep enzymatic pathway. At the DNA replication fork, a DNA helicase (DnaB or MCM complex) precedes the DNA synthetic machinery and unwinds the duplex parental DNA in cooperation with the SSB or RPA. On the leading strand, replication occurs continuously in a 5 to 3 direction, whereas on the lagging strand, DNA replication occurs discontinuously by synthesis and joining of short Okazaki fragments. In prokaryotes, the leading strand replication apparatus consists of a DNA polymerase (pol III core), a sliding clamp (beta), and a clamp loader (gamma delta complex). The DNA primase (DnaG) is needed to form RNA primers. Normally, during replication of the lagging-strand DNA template, an RNA primer is removed either by an RNase H or by the 5 to 3 exonuclease activity of DNA pol I, and the DNA ligase joins the Okazaki fragments. In eukaryotes, three DNA polymerases (alpha, delta, and epsilon) have been identified. DNA primase forms a permanent complex with DNA polymerase alpha. PCNA and RFC function as a clamp and a clamp loader. FEN 1 and RNase H1 remove the RNA from the Okazaki fragments and DNA ligase I joins the DNA.
